One subsystem of Lactobacillus camelliae DSM 22697 = JCM 13995 (Tjmoutinho/Lactobacillus), a genome-scale metabolic model of Lacticaseibacillus camelliae DSM 22697 = JCM 13995: 4 reactions and 6 genes.
The model file names no subsystems; reactions are grouped by the subsystem or pathway that their identifiers have in BiGG, VMH, KEGG or MetaCyc, so a group may be only a fragment of its pathway.

1. N-(5-Phospho-D-ribosyl)anthranilate:pyrophosphate phosphoribosyl-transferase, EC 2.4.2.18
   Anthranilate + PRPP → PPi + H+ + N-5-phosphoribosyl-anthranilate  (cytosol)
   Genes: 1423730_._4_._peg_._560

2. 1-(2-Carboxyphenylamino)-1-deoxy-D-ribulose-5-phosphate carboxy-lyase(cyclizing), EC 4.1.1.48
   H+ + 1-(2-carboxyphenylamino)-1-deoxyribulose 5-phosphate → H2O + CO2 + Indoleglycerol phosphate  (cytosol)
   Genes: 1423730_._4_._peg_._559

3. (1S,2R)-1-C-(indol-3-yl)glycerol 3-phosphate D-glyceraldehyde-3-phosphate-lyase, EC 4.1.2.8, 4.2.1.20
   Indoleglycerol phosphate ⇌ Glyceraldehyde3-phosphate + indol  (cytosol)
   Genes: (1423730_._4_._peg_._1539 or 1423730_._4_._peg_._555) and (1423730_._4_._peg_._1540 or 1423730_._4_._peg_._556)

4. L-serine hydro-lyase (adding indole; L-tryptophan-forming), EC 4.2.1.122, 4.2.1.20
   L-Serine + indol → H2O + L-Tryptophan  (cytosol)
   Genes: (1423730_._4_._peg_._1539 or 1423730_._4_._peg_._555) and (1423730_._4_._peg_._1540 or 1423730_._4_._peg_._556)

Subsystem: Phenylalanine, tyrosine and tryptophan biosynthesis